bin_017 (David-Lee86/min-com-choc): L-phenylalanine degradation II (anaerobic)
Organism: an organism or community that the file does not name
3 reactions and 1 gene.

reaction | equation | compartment | EC | gene rule | PMID
L-Phenylalanine:2-oxoglutarate aminotransferase | L-phenylalanine + 2-oxoglutarate <=> 3-phenyl-2-oxopropanoate + L-glutamate | cytosol | - | bin_017_contig2_196768_197967_+ | -
Phenylpyruvate carboxy-lyase | 3-phenyl-2-oxopropanoate + H+ => phenylacetaldehyde + CO2 | cytosol | - | - | -
Phenylacetaldehyde:NAD+ oxidoreductase | phenylacetaldehyde + H2O + NAD+ => phenylacetate + NADH + 2 H+ | cytosol | - | - | -